Biosynthesis of nucleotide sugars - Streptomyces aurantiacus
KEGG pathway sgm01250
Organism: Streptomyces aurantiacus (Prokaryotes > Bacteria > Actinomycetota > Streptomyces)
Projected from a reference pathway through KEGG orthologs, so not all of it need apply to this organism.
Class: Pathway map

UDP-MurNAc biosynthesis, Fru-6P => UDP-MurNAc (module M00995, complete in this genome)
1. D-Fructose 6-phosphate => D-Glucosamine 6-phosphate. L-Glutamine + D-Fructose 6-phosphate <=> L-Glutamate + D-Glucosamine 6-phosphate (R00768, EC 2.6.1.16). Catalysed by glutamine---fructose-6-phosphate transaminase (isomerizing): glmS (GCM10017557_49750), glmS (GCM10017557_52890).
2. D-Glucosamine 6-phosphate => alpha-D-Glucosamine 1-phosphate. alpha-D-Glucosamine 1-phosphate <=> D-Glucosamine 6-phosphate (R02060, EC 5.4.2.10). Catalysed by phosphoglucosamine mutase: glmM (GCM10017557_49690).
3. alpha-D-Glucosamine 1-phosphate => N-Acetyl-alpha-D-glucosamine 1-phosphate. Acetyl-CoA + alpha-D-Glucosamine 1-phosphate <=> CoA + N-Acetyl-alpha-D-glucosamine 1-phosphate (R05332, EC 2.3.1.157). Catalysed by bifunctional UDP-N-acetylglucosamine pyrophosphorylase / glucosamine-1-phosphate N-acetyltransferase: glmU (GCM10017557_32450).
4. N-Acetyl-alpha-D-glucosamine 1-phosphate => UDP-N-acetyl-alpha-D-glucosamine. UTP + N-Acetyl-alpha-D-glucosamine 1-phosphate <=> Diphosphate + UDP-N-acetyl-alpha-D-glucosamine (R00416, EC 2.7.7.23). Catalysed by bifunctional UDP-N-acetylglucosamine pyrophosphorylase / glucosamine-1-phosphate N-acetyltransferase: glmU.
5. UDP-N-acetyl-alpha-D-glucosamine => UDP-N-acetyl-3-(1-carboxyvinyl)-D-glucosamine. Phosphoenolpyruvate + UDP-N-acetyl-alpha-D-glucosamine <=> UDP-N-acetyl-3-(1-carboxyvinyl)-D-glucosamine + Orthophosphate (R00660, EC 2.5.1.7). Catalysed by UDP-N-acetylglucosamine 1-carboxyvinyltransferase: GCM10017557_18590, murA (GCM10017557_51280).
6. UDP-N-acetyl-3-(1-carboxyvinyl)-D-glucosamine => UDP-N-acetylmuramate. UDP-N-acetylmuramate + NAD+ <=> UDP-N-acetyl-3-(1-carboxyvinyl)-D-glucosamine + NADH + H+ (R03191, EC 1.3.1.98). Catalysed by UDP-N-acetylmuramate dehydrogenase: murB (GCM10017557_48990). Alternatively: UDP-N-acetylmuramate + NADP+ <=> UDP-N-acetyl-3-(1-carboxyvinyl)-D-glucosamine + NADPH + H+ (R03192, EC 1.3.1.98). Catalysed by UDP-N-acetylmuramate dehydrogenase: murB.

UDP-Glc biosynthesis, Glc => UDP-Glc (module M00549, complete in this genome)
1. alpha-D-Glucose => alpha-D-Glucose 6-phosphate. ATP + alpha-D-Glucose <=> ADP + alpha-D-Glucose 6-phosphate (R01786, EC 2.7.1.2). Catalysed by glucokinase: GCM10017557_14820, GCM10017557_17820, GCM10017557_37760, glkA (GCM10017557_60720), GCM10017557_74910. Alternatively: Polyphosphate + alpha-D-Glucose <=> Polyphosphate + alpha-D-Glucose 6-phosphate (R02189, EC 2.7.1.63). Catalysed by polyphosphate glucokinase: GCM10017557_28430.
2. alpha-D-Glucose 6-phosphate => D-Glucose 1-phosphate. D-Glucose 1-phosphate <=> alpha-D-Glucose 6-phosphate (R00959, EC 5.4.2.2). Catalysed by phosphoglucomutase: GCM10017557_80320.
3. D-Glucose 1-phosphate => UDP-glucose. UTP + D-Glucose 1-phosphate <=> Diphosphate + UDP-glucose (R00289, EC 2.7.7.9). Catalysed by UTP--glucose-1-phosphate uridylyltransferase: GCM10017557_33060.

GDP-Man biosynthesis, Fru-6P => GDP-Man (module M01000, complete in this genome)
1. D-Fructose 6-phosphate <=> D-Mannose 6-phosphate. D-Mannose 6-phosphate <=> D-Fructose 6-phosphate (R00772, EC 5.3.1.8). Catalysed by mannose-6-phosphate isomerase: GCM10017557_50300.
2. D-Mannose 6-phosphate <=> D-Mannose 1-phosphate (R01818, EC 5.4.2.8). Catalysed by phosphomannomutase: GCM10017557_29730, manB (GCM10017557_50270); mannose-1-phosphate guanylyltransferase / phosphomannomutase: GCM10017557_69440.
3. D-Mannose 1-phosphate => GDP-mannose. GTP + D-Mannose 1-phosphate <=> Diphosphate + GDP-mannose (R00885, EC 2.7.7.13). Catalysed by mannose-1-phosphate guanylyltransferase: GCM10017557_50150; mannose-1-phosphate guanylyltransferase / phosphomannomutase: GCM10017557_69440.

UDP-Gal biosynthesis, Gal => UDP-Gal (module M00554, complete in this genome)
1. alpha-D-Galactose => alpha-D-Galactose 1-phosphate. ATP + alpha-D-Galactose <=> ADP + alpha-D-Galactose 1-phosphate (R01092, EC 2.7.1.6). Catalysed by galactokinase: galK (GCM10017557_32590).
2. alpha-D-Galactose 1-phosphate => UDP-alpha-D-galactose. UDP-glucose + alpha-D-Galactose 1-phosphate <=> D-Glucose 1-phosphate + UDP-alpha-D-galactose (R00955, EC 2.7.7.12). Catalysed by UDPglucose--hexose-1-phosphate uridylyltransferase: GCM10017557_32610.

ADP-LDmanHep biosynthesis, sedoheptulose-7P => ADP-LDmanHep (module M00064, partly present)
1. Sedoheptulose 7-phosphate <=> D-glycero-beta-D-manno-Heptose 7-phosphate (R05645, EC 5.3.1.28). Catalysed by D-sedoheptulose 7-phosphate isomerase: gmhA (GCM10017557_15190).
2. D-glycero-beta-D-manno-Heptose 7-phosphate => D-glycero-beta-D-manno-Heptose 1,7-bisphosphate. ATP + D-glycero-beta-D-manno-Heptose 7-phosphate <=> ADP + D-glycero-beta-D-manno-Heptose 1,7-bisphosphate (R05646, EC 2.7.1.167). Catalysed by D-beta-D-heptose 7-phosphate kinase / D-beta-D-heptose 1-phosphate adenosyltransferase: hldE (GCM10017557_15180).
3. D-glycero-beta-D-manno-Heptose 1,7-bisphosphate => D-glycero-beta-D-manno-Heptose 1-phosphate. D-glycero-beta-D-manno-Heptose 1,7-bisphosphate + H2O <=> D-glycero-beta-D-manno-Heptose 1-phosphate + Orthophosphate (R05647, EC 3.1.3.82). Catalysed by D-glycero-D-manno-heptose 1,7-bisphosphate phosphatase: GCM10017557_15230.
4. D-glycero-beta-D-manno-Heptose 1-phosphate => ADP-D-glycero-beta-D-manno-heptose. ATP + D-glycero-beta-D-manno-Heptose 1-phosphate <=> Diphosphate + ADP-D-glycero-beta-D-manno-heptose (R05644, EC 2.7.7.70). Catalysed by D-beta-D-heptose 7-phosphate kinase / D-beta-D-heptose 1-phosphate adenosyltransferase: hldE.
5. ADP-D-glycero-beta-D-manno-heptose => ADP-L-glycero-beta-D-manno-heptose. Reaction R05176. No gene is listed for this step.

dTDP-L-mycarose biosynthesis (module M00798, partly present)
1. dTDP-4-oxo-6-deoxy-D-glucose => dTDP-3,4-dioxo-2,6-dideoxy-D-glucose. dTDP-4-oxo-6-deoxy-D-glucose <=> dTDP-3,4-dioxo-2,6-dideoxy-D-glucose + H2O (R05518, EC 4.2.1.159). Catalysed by dTDP-4-dehydro-6-deoxy-alpha-D-glucopyranose 2,3-dehydratase: GCM10017557_01740, GCM10017557_73700.
2. dTDP-3,4-dioxo-2,6-dideoxy-D-glucose => dTDP-4-oxo-2,6-dideoxy-D-allose. Reaction R11051. No gene is listed for this step.
3. dTDP-4-oxo-2,6-dideoxy-D-allose => dTDP-3-methyl-4-oxo-2,6-dideoxy-D-glucose. S-Adenosyl-L-methionine + dTDP-4-oxo-2,6-dideoxy-D-allose <=> S-Adenosyl-L-homocysteine + dTDP-3-methyl-4-oxo-2,6-dideoxy-D-glucose (R08933, EC 2.1.1.-). Catalysed by NDP-4-keto-2,6-dideoxyhexose 3-C-methyltransferase: GCM10017557_73590.
4. dTDP-3-methyl-4-oxo-2,6-dideoxy-D-glucose <=> dTDP-3-methyl-4-oxo-2,6-dideoxy-L-allose (R08934, EC 5.1.3.-). Catalysed by 5-epimerase: rfbC (GCM10017557_01760), rfbC (GCM10017557_73970).
5. dTDP-3-methyl-4-oxo-2,6-dideoxy-L-allose => dTDP-L-mycarose. Reaction R06436. No gene is listed for this step.

dTDP-D-forosamine biosynthesis (module M00802, partly present)
1. dTDP-4-oxo-6-deoxy-D-glucose => dTDP-3,4-dioxo-2,6-dideoxy-D-glucose. Reaction R05518 (GCM10017557_01740, GCM10017557_73700), as in step 1 of module M00798.
2. dTDP-3,4-dioxo-2,6-dideoxy-D-glucose => dTDP-4-oxo-2,6-dideoxy-D-glucose. dTDP-3,4-dioxo-2,6-dideoxy-D-glucose + NADPH + H+ <=> dTDP-4-oxo-2,6-dideoxy-D-glucose + NADP+ (R05526, EC 1.1.1.384). Catalysed by dTDP-3,4-didehydro-2,6-dideoxy-alpha-D-glucose 3-reductase: GCM10017557_73690.
3. dTDP-4-oxo-2,6-dideoxy-D-glucose => dTDP-4-oxo-2,3,6-trideoxy-D-glucose. dTDP-4-oxo-2,6-dideoxy-D-glucose + Reduced ferredoxin + H+ <=> dTDP-4-oxo-2,3,6-trideoxy-D-glucose + H2O + Oxidized ferredoxin (R08930, EC 4.2.1.164). Catalysed by dTDP-4-dehydro-2,6-dideoxy-D-glucose 3-dehydratase: GCM10017557_73660.
4. dTDP-4-oxo-2,3,6-trideoxy-D-glucose => dTDP-4-amino-2,3,4,6-tetradeoxy-D-glucose. Reaction R08931. No gene is listed for this step.
5. dTDP-4-amino-2,3,4,6-tetradeoxy-D-glucose => dTDP-D-forosamine. Reaction R08932. No gene is listed for this step.

dTDP-L-Rha biosynthesis, Glc-1P => dTDP-L-Rha (module M00793, partly present)
1. D-Glucose 1-phosphate => dTDP-glucose. dTTP + D-Glucose 1-phosphate <=> Diphosphate + dTDP-glucose (R02328, EC 2.7.7.24). Catalysed by glucose-1-phosphate thymidylyltransferase: rfbA (GCM10017557_01790), GCM10017557_73810.
2. dTDP-glucose => dTDP-4-oxo-6-deoxy-D-glucose. dTDP-glucose <=> dTDP-4-oxo-6-deoxy-D-glucose + H2O (R06513, EC 4.2.1.46). Catalysed by dTDP-glucose 4,6-dehydratase: rfbB (GCM10017557_01780), GCM10017557_15260, rfbB (GCM10017557_73820).
3. dTDP-4-oxo-6-deoxy-D-glucose <=> dTDP-4-dehydro-beta-L-rhamnose (R06514, EC 5.1.3.13). Catalysed by dTDP-4-dehydrorhamnose 3,5-epimerase: GCM10017557_19690.
4. dTDP-4-dehydro-beta-L-rhamnose => dTDP-L-rhamnose. Reaction R02777. No gene is listed for this step.

dTDP-L-megosamine biosynthesis (module M00800, partly present)
1. dTDP-4-oxo-6-deoxy-D-glucose => dTDP-3,4-dioxo-2,6-dideoxy-D-glucose. Reaction R05518 (GCM10017557_01740, GCM10017557_73700), as in step 1 of module M00798.
2. dTDP-3,4-dioxo-2,6-dideoxy-D-glucose => dTDP-3-amino-2,3,6-trideoxy-4-keto-D-glucose. dTDP-3,4-dioxo-2,6-dideoxy-D-glucose + L-Glutamate <=> dTDP-3-amino-2,3,6-trideoxy-4-keto-D-glucose + 2-Oxoglutarate (R06631, EC 2.6.1.-). Catalysed by dTDP-3-amino-2,3,6-trideoxy-4-keto-D-glucose/dTDP-3-amino-3,4,6-trideoxy-alpha-D-glucose/dTDP-2,6-dideoxy-D-kanosamine transaminase: GCM10017557_01770.
3. dTDP-3-amino-2,3,6-trideoxy-4-keto-D-glucose => dTDP-3-N,N-dimethylamino-2,3,6-trideoxy-4-keto-D-glucose. Reaction R11045. No gene is listed for this step.
4. dTDP-3-N,N-dimethylamino-2,3,6-trideoxy-4-keto-D-glucose <=> dTDP-3-N,N-dimethylamino-4-oxo-2,3,6-trideoxy-L-allose (R11046, EC 5.1.3.-). Catalysed by 5-epimerase: rfbC.
5. dTDP-3-N,N-dimethylamino-4-oxo-2,3,6-trideoxy-L-allose => dTDP-L-megosamine. Reaction R11047. No gene is listed for this step.

GDP-DDmanHep biosynthesis, sedoheptulose-7P => GDP-DDmanHep (module M01028, partly present)
1. Sedoheptulose 7-phosphate <=> D-glycero-alpha-D-manno-Heptose 7-phosphate (R09769, EC 5.3.1.28). Catalysed by D-sedoheptulose 7-phosphate isomerase: gmhA.
2. D-glycero-alpha-D-manno-Heptose 7-phosphate => D-glycero-alpha-D-manno-Heptose 1,7-bisphosphate. Reaction R09770. No gene is listed for this step.
3. D-glycero-alpha-D-manno-Heptose 1,7-bisphosphate => D-glycero-alpha-D-manno-Heptose 1-phosphate. D-glycero-alpha-D-manno-Heptose 1,7-bisphosphate + H2O <=> D-glycero-alpha-D-manno-Heptose 1-phosphate + Orthophosphate (R09771, EC 3.1.3.83). Catalysed by D-glycero-D-manno-heptose 1,7-bisphosphate phosphatase: GCM10017557_15230.
4. D-glycero-alpha-D-manno-Heptose 1-phosphate => GDP-D-glycero-alpha-D-manno-heptose. Reaction R09772. No gene is listed for this step.

Further reactions
- N-Acetyl-D-mannosamine 6-phosphate => N-Acetylneuraminate 9-phosphate. N-Acetylneuraminate 9-phosphate + Orthophosphate <=> N-Acetyl-D-mannosamine 6-phosphate + Phosphoenolpyruvate + H2O (R04435, EC 2.5.1.56). Catalysed by N-acetylneuraminate synthase: GCM10017557_30090.
- dTDP-4-oxo-2,6-dideoxy-D-allose <=> dTDP-4-oxo-2,6-dideoxy-L-mannose (R06433, EC 5.1.3.-). Catalysed by 5-epimerase: rfbC.
- D-Glucose 1-phosphate => CDP-glucose. CTP + D-Glucose 1-phosphate <=> Diphosphate + CDP-glucose (R00956, EC 2.7.7.33). Catalysed by glucose-1-phosphate cytidylyltransferase: GCM10017557_19620.
- UDP-N-acetyl-alpha-D-glucosamine => UDP-N-acetyl-2-amino-2-deoxy-D-glucuronate. UDP-N-acetyl-alpha-D-glucosamine + 2 NAD+ + H2O <=> UDP-N-acetyl-2-amino-2-deoxy-D-glucuronate + 2 NADH + 2 H+ (R00421, EC 1.1.1.136). Catalysed by UDP-N-acetyl-D-glucosamine dehydrogenase: GCM10017557_31520.
- dTDP-3-oxo-4,6-dideoxy-D-glucose => dTDP-3-amino-3,4,6-trideoxy-D-glucose. dTDP-3-oxo-4,6-dideoxy-D-glucose + L-Glutamate <=> dTDP-3-amino-3,4,6-trideoxy-D-glucose + 2-Oxoglutarate (R06426, EC 2.6.1.106). Catalysed by dTDP-3-amino-2,3,6-trideoxy-4-keto-D-glucose/dTDP-3-amino-3,4,6-trideoxy-alpha-D-glucose/dTDP-2,6-dideoxy-D-kanosamine transaminase: GCM10017557_01770.
- dTDP-3-oxo-2,6-dideoxy-D-glucose <=> dTDP-2,6-dideoxy-D-kanosamine (R08928). Catalysed by dTDP-3-amino-2,3,6-trideoxy-4-keto-D-glucose/dTDP-3-amino-3,4,6-trideoxy-alpha-D-glucose/dTDP-2,6-dideoxy-D-kanosamine transaminase: GCM10017557_01770.
- N-Acetyl-D-mannosamine => N-Acetylneuraminate. N-Acetylneuraminate + Orthophosphate <=> N-Acetyl-D-mannosamine + Phosphoenolpyruvate + H2O (R01804, EC 2.5.1.56). Catalysed by N-acetylneuraminate synthase: GCM10017557_30090.
- UDP-glucose => UDP-glucuronate. UDP-glucose + H2O + 2 NAD+ <=> UDP-glucuronate + 2 NADH + 2 H+ (R00286, EC 1.1.1.22). Catalysed by UDPglucose 6-dehydrogenase: GCM10017557_49640, GCM10017557_50020.
- UDP-glucose <=> UDP-alpha-D-galactose (R00291, EC 5.1.3.2). Catalysed by UDP-glucose 4-epimerase: GCM10017557_11520, GCM10017557_32600, GCM10017557_47150, GCM10017557_50620, GCM10017557_81830.
- dTDP-3-amino-2,3,6-trideoxy-C-methyl-D-erythro-hexopyranos-4-ulose <=> dTDP-L-4-oxovancosamine (R06628, EC 5.1.3.-). Catalysed by 5-epimerase: rfbC.
- dTDP-3-amino-2,3,6-trideoxy-4-keto-D-glucose <=> dTDP-3-amino-4-oxo-2,3,6-trideoxy-L-allose (R11138). Catalysed by 5-epimerase: rfbC.
- D-Glucose 1-phosphate => ADP-glucose. ATP + D-Glucose 1-phosphate <=> Diphosphate + ADP-glucose (R00948, EC 2.7.7.27). Catalysed by glucose-1-phosphate adenylyltransferase: glgC (GCM10017557_09120).
- GDP-mannose => GDP-D-mannuronate. GDP-mannose + H2O + 2 NAD+ <=> GDP-D-mannuronate + 2 NADH + 2 H+ (R00880, EC 1.1.1.132). Catalysed by GDP-mannose 6-dehydrogenase: GCM10017557_19510.
- dTDP-6-deoxy-beta-L-talose <=> dTDP-L-rhamnose (R10279, EC 5.1.3.25). Catalysed by dTDP-L-rhamnose 4-epimerase: GCM10017557_05820.
- alpha-D-Glucose 6-phosphate <=> D-Fructose 6-phosphate (R13199, EC 5.3.1.9). Catalysed by glucose-6-phosphate isomerase: pgi1 (GCM10017557_12710), pgi2 (GCM10017557_63060).
- D-Fructose => D-Fructose 6-phosphate. ATP + D-Fructose <=> ADP + D-Fructose 6-phosphate (R00760, EC 2.7.1.4). Catalysed by fructokinase: GCM10017557_62920.

Modules complete in this genome
- UDP-Glc biosynthesis, Glc => UDP-Glc (M00549)
- UDP-Gal biosynthesis, Gal => UDP-Gal (M00554)
- UDP-GlcNAc biosynthesis, prokaryotes, Fru-6P => UDP-GlcNAc (M00909)
- UDP-MurNAc biosynthesis, Fru-6P => UDP-MurNAc (M00995)
- GDP-Man biosynthesis, Fru-6P => GDP-Man (M01000)
